O-glycan degradation in Staphylococcus epidermidis NIHLM031
Subsystem of AGORA2 Staphylococcus epidermidis NIHLM031, a genome-scale metabolic model of Staphylococcus epidermidis NIHLM031, version 2.01. It holds 4 reactions and 1 gene.

- CMP-N-acetyl-beta-neuraminate(2-) + ganglioside GM1 ⇌ CMP + GD1b + H+ in the cytosol. GD1b synthase, encoded by HMPREF9980_RS07800.
- N-Acetyl-D-galactosaminyl-1,4-beta-N-acetylneuraminyl-2,3-alpha-D- galactosyl-1,4-beta-D-glucosylceramide + CMP-N-acetyl-beta-neuraminate(2-) ⇌ CMP + GD2 + H+ in the cytosol. GD2 synthase, encoded by HMPREF9980_RS07800.
- CMP-N-acetyl-beta-neuraminate(2-) + GT1a ⇌ CMP + GQ1 + H+ in the cytosol. GQ1 synthase, encoded by HMPREF9980_RS07800.
- CMP-N-acetyl-beta-neuraminate(2-) + N-acetylneuraminosyl-D-galactosyl-N-acetyl-D-galactosaminyl-(N-acetylneuraminosyl)-D-galactosyl-D-glucosylceramide dianion ⇌ CMP + GT1b + H+ in the cytosol. GT1b synthase, encoded by HMPREF9980_RS07800.